A KEGG organism pathway
Organism: Novosphingobium capsulatum (Prokaryotes > Bacteria > Alphaproteobacteria > Novosphingobium)
The steps and any description are KEGG's general ones. This genome's genes are matched to them by orthology.
Only part of this genome's gene assignments is listed here.

[Reactions]
* (S)-5-Oxo-2,5-dihydrofuran-2-acetate <=> 2-Oxo-2,3-dihydrofuran-5-acetate (R06990, EC 5.3.3.4). Catalysed by muconolactone D-isomerase: catC (U0041_20895).
* 4-Hydroxybenzoate => 3,4-Dihydroxybenzoate. 4-Hydroxybenzoate + Oxygen + NADPH + H+ <=> 3,4-Dihydroxybenzoate + NADP+ + H2O (R01298, EC 1.14.13.2). Catalysed by p-hydroxybenzoate 3-monooxygenase: pobA (U0041_14835).
* 2-Chloromaleylacetate => 2-Maleylacetate. 2-Chloromaleylacetate + NADH <=> 2-Maleylacetate + NAD+ + Cl- (R05355, EC 1.3.1.32). Catalysed by maleylacetate reductase: U0041_15815.
* 1-Hydroxymethylnaphthalene => 1-Naphthaldehyde. 1-Hydroxymethylnaphthalene + NAD+ <=> 1-Naphthaldehyde + NADH + H+ (R06917, EC 1.1.1.1). Catalysed by alcohol dehydrogenase, propanol-preferring: adhP (U0041_13965), adhP (U0041_21535).
* (2-Naphthyl)methanol => 2-Naphthaldehyde. (2-Naphthyl)methanol + NAD+ <=> 2-Naphthaldehyde + NADH + H+ (R06927, EC 1.1.1.1). Catalysed by alcohol dehydrogenase, propanol-preferring: adhP.
* 2-Bromomaleylacetate => 2-Maleylacetate. 2-Bromomaleylacetate + NADH + H+ <=> 2-Maleylacetate + NAD+ + Bromide (R07781, EC 1.3.1.32). Catalysed by maleylacetate reductase: U0041_15815.

This pathway is Degradation of aromatic compounds - Novosphingobium capsulatum.
KEGG pathway ncp01220
Class: Pathway map

[Modules complete in this genome]
* Catechol ortho-cleavage, catechol => 3-oxoadipate (M00568)
